Cardiolipin Biosynthesis CL(i-12:0/a-15:0/i-19:0/i-21:0)[rac] (SMP0416316)

Organism: Mus musculus
Category: Metabolite Pathway / Metabolic

Summary
Cardiolipin (CL) is an important component of the inner mitochondrial membrane where it constitutes about 20% of the total lipid composition. It is essential for the optimal function of numerous enzymes that are involved in mitochondrial energy metabolism (Wikipedia). Cardiolipin biosynthesis occurs mainly in the mitochondria, but there also exists an alternative synthesis route for CDP-diacylglycerol that takes place in the endoplasmic reticulum. This second route may supplement this pathway. All membrane-localized enzymes are coloured dark green in the image. First, dihydroxyacetone phosphate (or glycerone phosphate) from glycolysis is used by the cytosolic enzyme glycerol-3-phosphate dehydrogenase [NAD(+)] to synthesize sn-glycerol 3-phosphate. Second, the mitochondrial outer membrane enzyme glycerol-3-phosphate acyltransferase esterifies an acyl-group to the sn-1 position of sn-glycerol 3-phosphate to form 1-acyl-sn-glycerol 3-phosphate (lysophosphatidic acid or LPA). Third, the enzyme 1-acyl-sn-glycerol-3-phosphate acyltransferase converts LPA into phosphatidic acid (PA or 1,2-diacyl-sn-glycerol 3-phosphate) by esterifying an acyl-group to the sn-2 position of the glycerol backbone. PA is then transferred to the inner mitochondrial membrane to continue cardiolipin synthesis. Fourth, magnesium-dependent phosphatidate cytidylyltransferase catalyzes the conversion of PA into CDP-diacylglycerol. Fifth, CDP-diacylglycerol--glycerol-3-phosphate 3-phosphatidyltransferase synthesizes phosphatidylglycerophosphate (PGP). Sixth, phosphatidylglycerophosphatase and protein-tyrosine phosphatase dephosphorylates PGP to form phosphatidylglycerol (PG). Last, cardiolipin synthase catalyzes the synthesis of cardiolipin by transferring a phosphatidyl group from a second CDP-diacylglycerol to PG. It requires a divalent metal cation cofactor.

Reactions among these elements
1. Dihydroxyacetone phosphate + NADH => Glycerol 3-phosphate + NAD; catalysed by Glycerol-3-phosphate dehydrogenase [NAD(+)], cytoplasmic (Gpd1)
2. Isododecanoyl-CoA + Glycerol 3-phosphate => Coenzyme A + LysoPA(i-12:0/0:0); catalysed by Glycerol-3-phosphate acyltransferase
3. LysoPA(i-12:0/0:0) + Anteisopentadecanoyl-CoA => PA(i-12:0/a-15:0) + Coenzyme A; catalysed by 1-Acyl-sn-glycerol-3-phosphate acyltransferase epsilon
4. Cytidine triphosphate + PA(i-12:0/a-15:0) => Pyrophosphate + CDP-DG(i-12:0/a-15:0); catalysed by Phosphatidate cytidylyltransferase 2
5. CDP-DG(i-12:0/a-15:0) + Glycerol 3-phosphate => PGP(i-12:0/a-15:0) + Cytidine monophosphate; catalysed by CDP-diacylglycerol--glycerol-3-phosphate 3-phosphatidyltransferase, mitochondrial

Proteins
Glycerol-3-phosphate dehydrogenase [NAD(+)], cytoplasmic (Gpd1, P13707); Glycerol-3-phosphate dehydrogenase [NAD(+)], cytoplasmic (Gpd1, Q5DTS5); 1-Acyl-sn-glycerol-3-phosphate acyltransferase epsilon (Agpat5, Q9D1E8); 1-acyl-sn-glycerol-3-phosphate acyltransferase epsilon (Agpat5, Q8CGN6); Phosphatidate cytidylyltransferase 2 (Cds2, Q99L43); Phosphatidate cytidylyltransferase 2 (Cds2, Q6NSU1); CDP-diacylglycerol--glycerol-3-phosphate 3-phosphatidyltransferase, mitochondrial (Pgs1, Q8BHF7); CDP-diacylglycerol--glycerol-3-phosphate 3-phosphatidyltransferase, mitochondrial (Pgs1, Q8R4R7); Phosphatidylglycerophosphatase and protein-tyrosine phosphatase 1 (Ptpmt1, Q66GT5); Phosphatidylglycerophosphatase and protein-tyrosine phosphatase 1 (Ptpmt1, Q9D622); Glycerol-3-phosphate acyltransferase; Cardiolipin synthase

Genes in the diagram
Gpam, Crls1

Metabolites
Anteisopentadecanoyl-CoA; CDP-DG(i-12:0/a-15:0); CDP-DG(i-19:0/i-21:0); Coenzyme A; Cytidine monophosphate; Cytidine triphosphate; Dihydroxyacetone phosphate; Glycerol 3-phosphate; Hydrogen Ion; Isododecanoyl-CoA; LysoPA(i-12:0/0:0); NAD; NADH; PA(i-12:0/a-15:0); PG(16:0/16:0); PGP(i-12:0/a-15:0); Phosphate; Pyrophosphate; Water

References
PMID 3027100, PMID 3755721, PMID 3015943, PMID 1721057, PMID 16682971, PMID 16141072